Aminobenzoate degradation in Thermus scotoductus (strain ATCC 700910 / SA-01)
Subsystem of Path2Models BMID000000140551, a genome-scale metabolic model of Thermus scotoductus (strain ATCC 700910 / SA-01). It holds 6 reactions and 9 genes.
The model assigns no subsystems; reactions are grouped by the KEGG pathway of their KEGG reaction, so a group may be only a fragment of its pathway. Arrows are two-way because the pipeline did not curate directions.

reaction | equation | compartment | EC | gene rule | PMID
MNXR1863_i: (S)-3-Hydroxybutanoyl-CoA hydro-lyase | H2O + crotonoyl-CoA(4-) <=> (S)-3-hydroxybutanoyl-CoA(4-) | intracellular | 4.2.1.-, 4.2.1.116, 4.2.1.17, 4.2.1.55 | TSC_c22580 or TSC_c05520 or MetaCyc_GCD4_826_MONOMER or MetaCyc_GCD4_1317_MONOMER or MetaCyc_GCD4_2255_MONOMER | -
MNXR6332_i: 4-Nitrophenyl phosphate phosphohydrolase | H2O + 4-nitrophenyl phosphate <=> H(+) + 4-nitrophenolate + phosphate | intracellular | 3.1.3.1, 3.1.3.2, 3.1.3.41 | TSC_c07970 | -
MNXR6101_i: Anthranilate,NADH:oxygen oxidoreductase (1,2-hydroxylating, deaminating, decarboxylating) | 3 H(+) + NADH(2-) + anthranilate + dioxygen <=> CO(2) + NH4(+) + catechol + NAD(+) | intracellular | 1.14.12.1 | TSC_c03890 | -
MNXR5836_i: Anthranilate,NADPH:oxygen oxidoreductase (1,2-hydroxylating, deaminating, decarboxylating) | 3 H(+) + anthranilate + dioxygen + NADPH <=> CO(2) + NH4(+) + catechol + NADP(+) | intracellular | 1.14.12.1 | TSC_c03890 | -
MNXR7488_i: phenol,NADPH:oxogen oxidoreductase (2-hydroxylating) | H(+) + phenol + dioxygen + NADPH <=> catechol + H2O + NADP(+) | intracellular | 1.14.13.7 | MetaCyc_GCD4_1045_MONOMER | -
MNXR59251_i: Benzoyl phosphate phosphohydrolase | H2O + Benzoyl phosphate <=> 2 H(+) + benzoate + phosphate | intracellular | 3.6.1.7 | TSC_c07830 | -

Genes: TSC_c22580, TSC_c05520, MetaCyc_GCD4_826_MONOMER, MetaCyc_GCD4_1317_MONOMER, MetaCyc_GCD4_2255_MONOMER, TSC_c07970, TSC_c03890, TSC_c07830, MetaCyc_GCD4_1045_MONOMER